Valine, leucine and isoleucine biosynthesis in Phenylobacterium zucineum (strain HLK1)
Subsystem of Path2Models BMID000000141376, a genome-scale metabolic model of Phenylobacterium zucineum (strain HLK1). It holds 24 reactions and 16 genes.
The model assigns no subsystems; reactions are grouped by the KEGG pathway of their KEGG reaction, so a group may be only a fragment of its pathway. Arrows are two-way because the pipeline did not curate directions.

1. R03898 (MNXR15483_i), EC 4.2.1.35
   H2O + citraconate(2-) <=> D-erythro-3-methylmalate(2-)  (intracellular)
   Genes: PHZ_c0105 or PHZ_c0107

2. (2R,3S)-3-methylmalate:NAD+ oxidoreductase (MNXR14719_i), EC 1.1.1.85, 1.1.1.n5
   NADH(2-) + CO(2) + 2-oxobutanoate <=> D-erythro-3-methylmalate(2-) + NAD(+)  (intracellular)
   Genes: PHZ_c0104

3. L-leucine:NAD+ oxidoreductase (deaminating) (MNXR5732_i), EC 1.4.1.9
   H(+) + NADH(2-) + NH4(+) + 4-methyl-2-oxopentanoate <=> L-leucine zwitterion + H2O + NAD(+)  (intracellular)
   Genes: PHZ_c0894 or PHZ_c2017

4. L-Leucine:2-oxoglutarate aminotransferase (MNXR31792_i), EC 2.6.1.42, 2.6.1.6, 2.6.1.67
   4-methyl-2-oxopentanoate + L-glutamate <=> L-leucine zwitterion + 2-oxoglutarate  (intracellular)
   Genes: PHZ_c2017 or PHZ_c0894

5. L-Valine:2-oxoglutarate aminotransferase (MNXR32586_i), EC 2.6.1.42, 2.6.1.6
   3-methyl-2-oxobutanoate + L-glutamate <=> L-valine zwitterion + 2-oxoglutarate  (intracellular)
   Genes: PHZ_c2017 or PHZ_c0894

6. L-Isoleucine:2-oxoglutarate aminotransferase (MNXR31743_i), EC 2.6.1.42, 2.6.1.67
   2-oxoglutarate + L-isoleucine zwitterion <=> (S)-3-methyl-2-oxovalerate + L-glutamate  (intracellular)
   Genes: PHZ_c2017 or PHZ_c0894

7. (R)-2,3-Dihydroxy-3-methylpentanoate hydro-lyase (MNXR1536_i), EC 4.2.1.9
   H2O + (S)-3-methyl-2-oxovalerate <=> (2R,3R)-2,3-dihydroxy-3-methylpentanoate  (intracellular)
   Genes: PHZ_c1978 or PHZ_c2074 or PHZ_c2466

8. (R)-2,3-Dihydroxy-3-methylpentanoate:NADP+ oxidoreductase (isomerizing) (MNXR15892_i), EC 1.1.1.86
   H(+) + (R)-3-hydroxy-3-methyl-2-oxopentanoate + NADPH <=> (2R,3R)-2,3-dihydroxy-3-methylpentanoate + NADP(+)  (intracellular)
   Genes: PHZ_c0777

9. (R)-2,3-Dihydroxy-3-methylbutanoate:NADP+ oxidoreductase (isomerizing) (MNXR15675_i), EC 1.1.1.86
   H(+) + 3-hydroxy-3-methyl-2-oxobutanoate + NADPH <=> NADP(+) + 2,3-dihydroxy-3-methylbutanoate  (intracellular)
   Genes: PHZ_c0777

10. 2,3-Dihydroxy-3-methylbutanoate hydro-lyase (MNXR1535_i), EC 4.2.1.9
   2,3-dihydroxy-3-methylbutanoate <=> H2O + 3-methyl-2-oxobutanoate  (intracellular)
   Genes: PHZ_c1978 or PHZ_c2074 or PHZ_c2466

11. acetyl-CoA:3-methyl-2-oxobutanoate C-acetyltransferase (thioester-hydrolysing, carboxymethyl-forming) (MNXR3135_i), EC 2.3.3.13, 4.1.3.12
   H2O + acetyl-CoA(4-) + 3-methyl-2-oxobutanoate <=> H(+) + CoA + (2S)-2-isopropylmalate(2-)  (intracellular)
   Genes: PHZ_c2289

12. 2-Isopropylmalate hydro-lyase (MNXR3134_i), EC 4.2.1.33
   (2S)-2-isopropylmalate(2-) <=> 2-isopropylmaleate(2-) + H2O  (intracellular)
   Genes: PHZ_c0105 or PHZ_c0107

13. 3-Isopropylmalate hydro-lyase (MNXR3133_i), EC 4.2.1.33
   (2R,3S)-3-isopropylmalate(2-) <=> 2-isopropylmaleate(2-) + H2O  (intracellular)
   Genes: PHZ_c0105 or PHZ_c0107

14. L-Valine:NAD+ oxidoreductase(deaminating) (MNXR14818_i), EC 1.4.1.23, 1.4.1.9
   H(+) + NADH(2-) + NH4(+) + 3-methyl-2-oxobutanoate <=> L-valine zwitterion + H2O + NAD(+)  (intracellular)
   Genes: PHZ_c0894 or PHZ_c2017

15. 3-Isopropylmalate:NAD+ oxidoreductase (MNXR3132_i), EC 1.1.1.85
   H(+) + NADH(2-) + (2S)-2-isopropyl-3-oxosuccinate(2-) <=> NAD(+) + (2R,3S)-3-isopropylmalate(2-)  (intracellular)
   Genes: PHZ_c0104

16. L-Isoleucine:NAD+ oxidoreductase(deaminating) (MNXR14982_i), EC 1.4.1.9
   H2O + L-isoleucine zwitterion + NAD(+) <=> H(+) + NADH(2-) + NH4(+) + (S)-3-methyl-2-oxovalerate  (intracellular)
   Genes: PHZ_c0894 or PHZ_c2017

17. L-threonine ammonia-lyase (2-oxobutanoate-forming) (MNXR5058_i), EC 4.3.1.19
   NH4(+) + 2-oxobutanoate <=> L-threonine zwitterion  (intracellular)
   Genes: PHZ_c0405 or PHZ_c3345

18. L-Valine:pyruvate aminotransferase (MNXR5342_i), EC 2.6.1.66
   3-methyl-2-oxobutanoate + L-alanine zwitterion <=> L-valine zwitterion + pyruvate  (intracellular)
   Genes: PHZ_c0894 or PHZ_c2017

19. pyruvate:2-oxobutanoate acetaldehydetransferase (decarboxylating) (MNXR385_i), EC 2.2.1.6, 4.1.3.18
   H(+) + 2-oxobutanoate + pyruvate <=> (S)-2-hydroxy-2-ethyl-3-oxobutanoate + CO(2)  (intracellular)
   Genes: PHZ_c0567 or PHZ_c0867 or PHZ_c0873 or PHZ_c2135

20. (S)-2-Aceto-2-hydroxybutanoate:NADP+ oxidoreductase (isomerizing) (MNXR15893_i), EC 1.1.1.86, 5.4.99.3
   (S)-2-hydroxy-2-ethyl-3-oxobutanoate <=> (R)-3-hydroxy-3-methyl-2-oxopentanoate  (intracellular)
   Genes: PHZ_c0777

21. pyruvate:pyruvate acetaldehydetransferase (decarboxylating) (MNXR392_i), EC 2.2.1.6, 4.1.3.18
   H(+) + 2 pyruvate <=> CO(2) + 2-acetyllactate  (intracellular)
   Genes: PHZ_c0567 or PHZ_c0867 or PHZ_c0873 or PHZ_c2135

22. 2-Acetolactate methylmutase (MNXR6714_i), EC 1.1.1.86, 5.4.99.3
   3-hydroxy-3-methyl-2-oxobutanoate <=> 2-acetyllactate  (intracellular)
   Genes: PHZ_c0777

23. R01652 (MNXR3962_i), EC 1.1.1.85
   H(+) + (2S)-2-isopropyl-3-oxosuccinate(2-) <=> CO(2) + 4-methyl-2-oxopentanoate  (intracellular)
   Genes: PHZ_c0104

24. (R)-2-Methylmalate hydro-lyase (MNXR7636_i), EC 4.2.1.35
   H2O + citraconate(2-) <=> D-citramalate(2-)  (intracellular)
   Genes: PHZ_c0105 or PHZ_c0107

Genes: PHZ_c0405, PHZ_c3345, PHZ_c0894, PHZ_c2017, PHZ_c0105, PHZ_c0107, PHZ_c0104, PHZ_c0777, PHZ_c2289, PHZ_c1978, PHZ_c2074, PHZ_c2466, PHZ_c0567, PHZ_c0867, PHZ_c0873, PHZ_c2135